MetaCyc:adenosine ribonucleotides de novo biosynthesis in Arabidopsis thaliana
Subsystem of Model Exported from COBRA Toolbox (emilpaulitz/PCM), a genome-scale metabolic model of Arabidopsis thaliana. It holds 3 reactions and 2 genes.

1. IMP_L-Aspartate ligase (IMPAL_h), EC 6.3.4.4
   Guanosine triphosphate + Aspartate + Inosine 5-Monophosphate -> Orthophosphate + Guanosine diphosphate + 2 H+, proton + adenylo-succinate  (chloroplast)
   Genes: KI387_011709

2. N6-(1,2-dicarboxyethyl)AMP AMP-lyase (fumarate-forming) (R01083), EC 4.3.2.2
   adenylo-succinate -> Adenosine 5-monophosphate + Fumarate  (chloroplast)

3. ATP:AMP phosphotransferase (R00127), EC 2.7.4.3
   Adenosine 5-triphosphate + Adenosine 5-monophosphate <-> 2 Adenosine 5-diphosphate  (chloroplast)
   Genes: KI387_002584